Alternate Carbon Metabolism in an organism or community that the file does not name
Subsystem of iSynCJ816_STAR (GabYvonDurocher/etcGEMs), a genome-scale metabolic model of an organism or community that the file does not name. It holds 36 reactions and 21 genes.
The model file names no subsystems; reactions are grouped by the subsystem or pathway that their identifiers have in BiGG, VMH, KEGG or MetaCyc, so a group may be only a fragment of its pathway.

- H+ [cytosol] + Hydroxypyruvate [cytosol] + NADPH [cytosol] + 0.00189087 prot_pool pseudometabolite for unmeasured proteins [autoPACMEN] => (R)-Glycerate [cytosol] + NADP+ [cytosol]. Hydroxypyruvate reductase (NADPH) (EC 1.1.1.79, 1.1.1.81), encoded by SGL_RS08600.
- (R)-Glycerate [cytosol] + NAD+ [cytosol] + 0.000186829 prot_pool pseudometabolite for unmeasured proteins [autoPACMEN] => 2-Hydroxy-3-oxopropanoate [cytosol] + H+ [cytosol] + NADH [cytosol]. Tartronate semialdehyde reductase (EC 1.1.1.60), encoded by SGL_RS13640.
- 2-Hydroxy-3-oxopropanoate [cytosol] + H+ [cytosol] + NADH [cytosol] + 0.000186829 prot_pool pseudometabolite for unmeasured proteins [autoPACMEN] => (R)-Glycerate [cytosol] + NAD+ [cytosol]. Tartronate semialdehyde reductase (EC 1.1.1.60), encoded by SGL_RS13640.
- L-Glutamate [cytosol] + Glyoxylate [cytosol] + 0.000323556 prot_pool pseudometabolite for unmeasured proteins [autoPACMEN] => 2-Oxoglutarate [cytosol] + Glycine [cytosol]. Glycine transaminase (EC 2.6.1.4, 2.6.1.44), encoded by SGL_RS11200.
- 2-Phosphoglycolate [cytosol] + H2O [cytosol] + 0.00134687 prot_pool pseudometabolite for unmeasured proteins [autoPACMEN] => Glycolate C2H3O3 [cytosol] + Phosphate [cytosol]. Phosphoglycolate phosphatase (EC 3.1.3.18), encoded by SGL_RS06975 or SGL_RS18055 or SGL_RS04365.
- ATP C10H12N5O13P3 + Deoxyribose C5H10O4 => 2-Deoxy-D-ribose 5-phosphate + ADP C10H12N5O10P2 + H+ in the cytosol. Deoxyribokinase (EC 2.7.1.15), no gene assigned.
- 2-Deoxy-D-ribose 5-phosphate [cytosol] + 0.000195556 prot_pool pseudometabolite for unmeasured proteins [autoPACMEN] => Acetaldehyde [cytosol] + Glyceraldehyde 3-phosphate [cytosol]. Deoxyribose-phosphate aldolase (EC 4.1.2.4), encoded by deoC [SGL_RS07490].
- Acetaldehyde [cytosol] + H2O [cytosol] + NAD+ [cytosol] + 0.00107992 prot_pool pseudometabolite for unmeasured proteins [autoPACMEN] => Acetate [cytosol] + 2 H+ [cytosol] + NADH [cytosol]. Aldehyde dehydrogenase (acetaldehyde, NAD) (EC 1.2.1.3, 1.2.1.5), encoded by SGL_RS15360.
- Acetate [cytosol] + 2 H+ [cytosol] + NADH [cytosol] + 0.0250922 prot_pool pseudometabolite for unmeasured proteins [autoPACMEN] => Acetaldehyde [cytosol] + H2O [cytosol] + NAD+ [cytosol]. Aldehyde dehydrogenase (acetaldehyde, NAD) (EC 1.2.1.3, 1.2.1.5), encoded by SGL_RS15360.
- Acetaldehyde [cytosol] + Glyceraldehyde 3-phosphate [cytosol] + 0.000195556 prot_pool pseudometabolite for unmeasured proteins [autoPACMEN] => 2-Deoxy-D-ribose 5-phosphate [cytosol]. Deoxyribose-phosphate aldolase (EC 4.1.2.4), encoded by deoC [SGL_RS07490].
- ATP C10H12N5O13P3 + D-Galactose => ADP C10H12N5O10P2 + Alpha-D-Galactose 1-phosphate + H+ in the cytosol. Galactokinase (EC 2.7.1.6), no gene assigned.
- Alpha-D-Galactose 1-phosphate + UDPglucose <=> D-Glucose 1-phosphate + UDPgalactose in the cytosol. UDPglucose--hexose-1-phosphate uridylyltransferase (EC 2.7.7.12), no gene assigned.
- D-Glucose 1-phosphate [cytosol] + 0.000453609 prot_pool pseudometabolite for unmeasured proteins [autoPACMEN] => D-Glucose 6-phosphate [cytosol]. Phosphoglucomutase (EC 5.4.2.2, 5.4.2.8, 5.4.2.5), encoded by pgm [SGL_RS17740].
- D-Glucose 6-phosphate [cytosol] + 0.000453609 prot_pool pseudometabolite for unmeasured proteins [autoPACMEN] => D-Glucose 1-phosphate [cytosol]. Phosphoglucomutase (EC 5.4.2.2, 5.4.2.8, 5.4.2.5), encoded by pgm [SGL_RS17740].
- UDPgalactose [cytosol] + 0.000123383 prot_pool pseudometabolite for unmeasured proteins [autoPACMEN] => UDPglucose [cytosol]. UDPglucose 4-epimerase (EC 5.1.3.2), encoded by galE [SGL_RS08980].
- UDPglucose [cytosol] + 0.000490596 prot_pool pseudometabolite for unmeasured proteins [autoPACMEN] => UDPgalactose [cytosol]. UDPglucose 4-epimerase (EC 5.1.3.2), encoded by galE [SGL_RS08980].
- Cytidine + H2O => Cytosine + D-Ribose in the cytosol. Cytidine hydrolase (EC 3.2.2.3, 3.2.2.8), no gene assigned.
- ATP C10H12N5O13P3 + D-Ribose => ADP C10H12N5O10P2 + H+ + Alpha-D-Ribose 5-phosphate in the cytosol. Ribokinase (EC 2.7.1.15), no gene assigned.
- Alpha-D-Ribose 5-phosphate [cytosol] + 0.000190634 prot_pool pseudometabolite for unmeasured proteins [autoPACMEN] => Alpha-D-Ribose 1-phosphate [cytosol]. Phosphopentomutase (EC 5.4.2.7, 5.4.2.2), encoded by SGL_RS07655.
- Alpha-D-Ribose 1-phosphate [cytosol] + 0.000190634 prot_pool pseudometabolite for unmeasured proteins [autoPACMEN] => Alpha-D-Ribose 5-phosphate [cytosol]. Phosphopentomutase (EC 5.4.2.7, 5.4.2.2), encoded by SGL_RS07655.
- H+ [cytosol] + Hydroxypyruvate [cytosol] + NADH [cytosol] + 9.21216e-05 prot_pool pseudometabolite for unmeasured proteins [autoPACMEN] => (R)-Glycerate [cytosol] + NAD+ [cytosol]. Hydroxypyruvate reductase (NADH) (EC 1.1.1.26, 1.1.1.29, 1.1.1.81), encoded by SGL_RS08600 or SGL_RS17385.
- ATP C10H12N5O13P3 [cytosol] + D-Tagatose 6-phosphate [cytosol] + 9.57044e-05 prot_pool pseudometabolite for unmeasured proteins [autoPACMEN] => ADP C10H12N5O10P2 [cytosol] + H+ [cytosol] + D-Tagatose 1,6-biphosphate [cytosol]. Phosphofructokinase (EC 2.7.1.11, 2.7.1.144, 2.7.1.56), encoded by SGL_RS03255.
- 3-Hydroxypropanal [cytosol] + NADPH [cytosol] + H+ [cytosol] + 11.6936 prot_pool pseudometabolite for unmeasured proteins [autoPACMEN] => NADP+ [cytosol] + 1,3-Propanediol [cytosol]. aldehyde reductase, encoded by YQHD_ECOLI. Closed in the default model.
- ATP C10H12N5O13P3 [cytosol] + Glycerol [cytosol] + 9.04042e-06 prot_pool pseudometabolite for unmeasured proteins [autoPACMEN] => ADP C10H12N5O10P2 [cytosol] + Glycerol 3-phosphate [cytosol] + H+ [cytosol]. Glycerol kinase (EC 2.7.1.30), encoded by glpK [SGL_RS11095].
- ATP C10H12N5O13P3 [cytosol] + D-Fructose [cytosol] + 0.00138268 prot_pool pseudometabolite for unmeasured proteins [autoPACMEN] => ADP C10H12N5O10P2 [cytosol] + D-Fructose 6-phosphate [cytosol] + H+ [cytosol]. Hexokinase (D-fructose:ATP) (EC 2.7.1.1, 2.7.1.4), encoded by SGL_RS06955.
- ADP C10H12N5O10P2 [cytosol] + D-Fructose 6-phosphate [cytosol] + H+ [cytosol] + 0.00262315 prot_pool pseudometabolite for unmeasured proteins [autoPACMEN] => ATP C10H12N5O13P3 [cytosol] + D-Fructose [cytosol]. Hexokinase (D-fructose:ATP) (EC 2.7.1.1, 2.7.1.4), encoded by SGL_RS06955.
- D-Fructose 6-phosphate [cytosol] + 2.91763e-06 prot_pool pseudometabolite for unmeasured proteins [autoPACMEN] => D-Mannose 6-phosphate [cytosol]. Mannose-6-phosphate isomerase (EC 5.3.1.8), encoded by SGL_RS14110.
- D-Mannose 6-phosphate [cytosol] + 2.91763e-06 prot_pool pseudometabolite for unmeasured proteins [autoPACMEN] => D-Fructose 6-phosphate [cytosol]. Mannose-6-phosphate isomerase (EC 5.3.1.8), encoded by SGL_RS14110.
- D-Mannose 6-phosphate [cytosol] + 0.000964923 prot_pool pseudometabolite for unmeasured proteins [autoPACMEN] => D-Mannose 1-phosphate [cytosol]. Phosphomannomutase (EC 5.4.2.8), encoded by SGL_RS17400 or SGL_RS09775.
- D-Mannose 1-phosphate [cytosol] + 0.000964923 prot_pool pseudometabolite for unmeasured proteins [autoPACMEN] => D-Mannose 6-phosphate [cytosol]. Phosphomannomutase (EC 5.4.2.8), encoded by SGL_RS17400 or SGL_RS09775.
- Glycerol [cytosol] + NAD+ [cytosol] + 0.00098207 prot_pool pseudometabolite for unmeasured proteins [autoPACMEN] => Dihydroxyacetone [cytosol] + H+ [cytosol] + NADH [cytosol]. Glycerol dehydrogenase (EC 1.1.1.6), encoded by SGL_RS11025.
- Dihydroxyacetone [cytosol] + H+ [cytosol] + NADH [cytosol] + 0.00098207 prot_pool pseudometabolite for unmeasured proteins [autoPACMEN] => Glycerol [cytosol] + NAD+ [cytosol]. Glycerol dehydrogenase (EC 1.1.1.6), encoded by SGL_RS11025.
- Glycerol [cytosol] + NAD+ [cytosol] + 0.000780785 prot_pool pseudometabolite for unmeasured proteins [autoPACMEN] => D-Glyceraldehyde [cytosol] + H+ [cytosol] + NADH [cytosol]. Alcohol dehydrogenase (glycerol) (EC 1.1.1.72, 1.1.1.21), encoded by SGL_RS04900.
- D-Glyceraldehyde [cytosol] + H+ [cytosol] + NADH [cytosol] + 0.000780785 prot_pool pseudometabolite for unmeasured proteins [autoPACMEN] => Glycerol [cytosol] + NAD+ [cytosol]. Alcohol dehydrogenase (glycerol) (EC 1.1.1.72, 1.1.1.21), encoded by SGL_RS04900.
- H+ [cytosol] + L-Lactaldehyde [cytosol] + NADH [cytosol] + 0.00213818 prot_pool pseudometabolite for unmeasured proteins [autoPACMEN] => (S)-Propane-1,2-diol [cytosol] + NAD+ [cytosol]. Lacaldehyde reductase (S-propane-1,2-diol forming) (EC 1.1.1.77), encoded by SGL_RS15360.
- (S)-Propane-1,2-diol [cytosol] + NAD+ [cytosol] + 0.00213818 prot_pool pseudometabolite for unmeasured proteins [autoPACMEN] => H+ [cytosol] + L-Lactaldehyde [cytosol] + NADH [cytosol]. Lacaldehyde reductase (S-propane-1,2-diol forming) (EC 1.1.1.77), encoded by SGL_RS15360.